Pathway: DNA replication - Shewanella baltica BA175
KEGG pathway sbb03030
Organism: Shewanella baltica BA175 (Prokaryotes > Bacteria > other Gammaproteobacteria > Shewanella)
Genes are placed on KEGG's reference pathway by orthology. The organism may not use every step.
Class: Genetic Information Processing > Replication and repair

A complex network of interacting proteins and enzymes is required for DNA replication. Generally, DNA replication follows a multistep enzymatic pathway. At the DNA replication fork, a DNA helicase (DnaB or MCM complex) precedes the DNA synthetic machinery and unwinds the duplex parental DNA in cooperation with the SSB or RPA. On the leading strand, replication occurs continuously in a 5 to 3 direction, whereas on the lagging strand, DNA replication occurs discontinuously by synthesis and joining of short Okazaki fragments. In prokaryotes, the leading strand replication apparatus consists of a DNA polymerase (pol III core), a sliding clamp (beta), and a clamp loader (gamma delta complex). The DNA primase (DnaG) is needed to form RNA primers. Normally, during replication of the lagging-strand DNA template, an RNA primer is removed either by an RNase H or by the 5 to 3 exonuclease activity of DNA pol I, and the DNA ligase joins the Okazaki fragments. In eukaryotes, three DNA polymerases (alpha, delta, and epsilon) have been identified. DNA primase forms a permanent complex with DNA polymerase alpha. PCNA and RFC function as a clamp and a clamp loader. FEN 1 and RNase H1 remove the RNA from the Okazaki fragments and DNA ligase I joins the DNA.

Genes:
Sbal175_1695: Exonuclease RNase T and DNA polymerase III [K02342; EC 2.7.7.7]
Sbal175_2030: DNA polymerase III, epsilon subunit [K02342; EC 2.7.7.7]
Sbal175_2360: DNA polymerase III, epsilon subunit [K02342; EC 2.7.7.7]
Sbal175_2868: DNA polymerase III, alpha subunit [K02337; EC 2.7.7.7]
Sbal175_1753: DNA polymerase III, subunits gamma and tau [K02343; EC 2.7.7.7]
Sbal175_1920: DNA polymerase III, delta prime subunit [K02341; EC 2.7.7.7]
Sbal175_1094: DNA polymerase III, delta subunit [K02340; EC 2.7.7.7]
Sbal175_1241: DNA polymerase III chi subunit HolC [K02339; EC 2.7.7.7]
Sbal175_0002: DNA polymerase III, beta subunit [K02338; EC 2.7.7.7]
Sbal175_0801: replicative DNA helicase [K02314; EC 5.6.2.3]
Sbal175_3138: DNA primase [K02316; EC 2.7.7.101]
Sbal175_0649: single-strand binding protein [K03111]
Sbal175_2361: Ribonuclease H [K03469; EC 3.1.26.4]
Sbal175_2869: Ribonuclease H [K03470; EC 3.1.26.4]
Sbal175_4274: DNA polymerase I [K02335; EC 2.7.7.7]
Sbal175_1687: DNA ligase [K01972; EC 6.5.1.2]
